Glycine, serine and threonine metabolism in Homo sapiens
Subsystem of genericHuman2 (SysBioChalmers/LiverCellMetabolismSimulation), a genome-scale metabolic model of Homo sapiens. It holds 59 reactions and 61 genes.

1. HMR_0457, EC 2.7.1.31
   ATP + glycerate => 3-phospho-D-glycerate + ADP  (cytosol)
   Genes: GLYCTK

2. HMR_3839, EC 1.1.1.95
   3-phospho-D-glycerate + NAD+ <=> 3-phosphonooxypyruvate + H+ + NADH  (cytosol)
   Genes: PHGDH or UBAC2

3. HMR_3841, EC 2.6.1.52
   3-phosphonooxypyruvate + glutamate <=> 3-phosphoserine + AKG  (cytosol)
   Genes: PSAT1

4. HMR_3843, EC 3.1.3.3
   3-phosphoserine + H2O => Pi + serine  (cytosol)
   Genes: VPS29 or PSPH or PSPHP1

5. HMR_3845, EC 2.1.2.1
   serine + THF <=> 5,10-methylene-THF + glycine + H2O  (cytosol)
   Genes: SHMT1

6. HMR_3901, EC 2.1.1.20
   glycine + SAM => SAH + sarcosine  (cytosol)
   Genes: GNMT

7. N, N-Dimethylglycine:Electron-Transfer Flavoprotein Oxidoreductase (Demethylating) (HMR_4700), EC 1.5.8.4
   formaldehyde + H+ + NADPH + sarcosine <=> dimethylglycine + H2O + NADP+  (cytosol)
   Genes: PDPR or DMGDH

8. HMR_4582, EC 2.1.4.1
   arginine + glycine => guanidinoacetate + ornithine  (cytosol)
   Genes: GATM Closed in the default model.

9. HMR_3883, EC 4.3.1.17, 4.3.1.19
   serine => NH3 + pyruvate  (cytosol)
   Genes: SDS or SDSL or SRR

10. HMR_4198, EC 2.6.1.51
   pyruvate + serine => alanine + hydroxypyruvate  (cytosol)
   Genes: AGXT

11. HMR_4199, EC 3.5.1.14
   H2O + N-acetyl-L-alanine <=> acetate + alanine  (cytosol)
   Genes: ABHD14A-ACY1 or ACY1

12. HMR_4937, EC 2.3.2.2
   alanine + GSH => cys-gly + gamma-L-glutamyl-L-alanine  (cytosol)
   Genes: GGT5 or GGT1 or GGTLC2 or GGT7 or ENSG00000133475 or GGT6 or ENSG00000183038 Closed in the default model.

13. HMR_4466, EC 5.3.1.22
   hydroxypyruvate => 2-hydroxy-3-oxopropanoate  (cytosol)
   Genes: HYI Closed in the default model.

14. HMR_4200, EC 4.3.1.17, 4.3.1.19
   serine => dehydroalanine + H2O  (cytosol)
   Genes: SDS or SDSL or SRR

15. HMR_3974, EC 4.3.1.17, 4.3.1.19
   dehydroalanine + H2O => NH3 + pyruvate  (cytosol)
   Genes: SDS or SDSL or SRR

16. HMR_0460, EC 2.7.1.31
   ATP + glycerate => 3-phospho-D-glycerate + ADP  (mitochondrion)
   Genes: GLYCTK

17. HMR_3750, EC 2.3.1.13
   CoA + isobutyrylglycine => glycine + isobutyryl-CoA  (mitochondrion)
   Genes: GLYAT or GLYATL2 or GLYATL1 Closed in the default model.

18. HMR_3782, EC 2.3.1.13
   2-methylbutyryl-CoA + glycine => 2-methylbutyrylglycine + CoA  (mitochondrion)
   Genes: GLYAT or GLYATL2 or GLYATL1 Closed in the default model.

19. HMR_3847, EC 2.3.1.29
   CoA + L-2-amino-3-oxobutanoic acid <=> acetyl-CoA + glycine  (mitochondrion)
   Genes: GCAT

20. HMR_3939, EC 2.3.1.37
   2-amino-3-oxoadipate + CoA <=> glycine + succinyl-CoA  (mitochondrion)
   Genes: ALAS1 or ALAS2 or CPNE7

21. HMR_4742, EC 2.3.1.37
   glycine + succinyl-CoA => 5-aminolevulinate + CO2 + CoA  (mitochondrion)
   Genes: ALAS1 or ALAS2 or CPNE7

22. HMR_4792, EC 2.1.2.1
   5,10-methylene-THF + glycine + H2O <=> serine + THF  (mitochondrion)
   Genes: SHMT2

23. HMR_8434, EC 1.8.1.4, 2.1.2.10
   S-aminomethyldihydrolipoamide + THF => 5,10-methylene-THF + dihydrolipoamide + NH3  (mitochondrion)
   Genes: DLD or GCSH or AMT or GLDC

24. HMR_6409, EC 1.8.1.4, 2.1.2.10
   H+ + lipoamide + NADH <=> dihydrolipoamide + NAD+  (mitochondrion)
   Genes: DLD or GCSH or AMT or GLDC

25. HMR_8436, EC 1.8.1.4, 2.1.2.10
   S-aminomethyldihydrolipoylprotein + THF => 5,10-methylene-THF + dihydrolipoylprotein + NH3  (mitochondrion)
   Genes: DLD or GCSH or AMT or GLDC

26. HMR_8437, EC 1.8.1.4, 2.1.2.10
   H+ + lipoylprotein + NADH <=> dihydrolipoylprotein + NAD+  (mitochondrion)
   Genes: DLD or GCSH or AMT or GLDC

27. HMR_8433, EC 1.8.1.4, 2.1.2.10
   glycine + lipoamide => CO2 + S-aminomethyldihydrolipoamide  (mitochondrion)
   Genes: DLD or GCSH or AMT or GLDC

28. HMR_8435, EC 1.4.4.2
   glycine + lipoylprotein => CO2 + S-aminomethyldihydrolipoylprotein  (mitochondrion)
   Genes: DLD or GCSH or AMT or GLDC

29. HMR_3752, EC 1.3.8.5
   FADH2 + methacrylyl-CoA <=> FAD + isobutyryl-CoA  (mitochondrion)
   Genes: ACADSB

30. HMR_3771, EC 2.3.1.13
   CoA + isovalerylglycine => glycine + isovaleryl-CoA  (mitochondrion)
   Genes: GLYAT or GLYATL2 or GLYATL1 Closed in the default model.

31. HMR_3770, EC 1.3.8.5
   3-methylcrotonyl-CoA + FADH2 <=> FAD + isovaleryl-CoA  (mitochondrion)
   Genes: ACADSB

32. HMR_3772, EC 2.3.1.13
   3-methylcrotonoylglycine + CoA => 3-methylcrotonyl-CoA + glycine  (mitochondrion)
   Genes: GLYAT or GLYATL2 or GLYATL1 Closed in the default model.

33. HMR_3784, EC 1.3.8.5
   2-methylbutyryl-CoA + FAD <=> FADH2 + tiglyl-CoA  (mitochondrion)
   Genes: ACADSB

34. HMR_3794, EC 2.3.1.1
   CoA + N-acetyl-L-alanine => acetyl-CoA + alanine  (mitochondrion)
   Genes: NAGS Closed in the default model.

35. HMR_4788, EC 2.6.1.44
   alanine + glyoxalate => glycine + pyruvate  (mitochondrion)
   Genes: AGXT2 or AGXT

36. HMR_3849, EC 1.5.3.1, 1.5.99.1
   H2O + O2 + sarcosine => formaldehyde + glycine + H2O2  (compartment p)
   Genes: SARDH or PIPOX

37. HMR_4789, EC 1.4.3.3
   glycine + H2O + O2 => glyoxalate + H2O2 + NH3  (compartment p)
   Genes: DAO Closed in the default model.

38. HMR_4791, EC 2.6.1.44
   alanine + glyoxalate => glycine + pyruvate  (compartment p)
   Genes: AGXT

39. HMR_4467, EC 2.6.1.51
   pyruvate + serine => alanine + hydroxypyruvate  (compartment p)
   Genes: AGXT

40. HMR_3852, EC 1.4.3.21
   aminoacetone + H2O + O2 => H2O2 + methylglyoxal + NH3  (cytosol)
   Genes: AOC3

41. HMR_3856, EC 1.1.1.79, 1.1.1.81
   H+ + methylglyoxal + NADH => D-lactaldehyde + NAD+  (cytosol)
   Genes: GRHPR

42. HMR_3860
   L-2-amino-3-oxobutanoic acid => aminoacetone + CO2  (mitochondrion)

43. HMR_4584, EC 2.7.3.2
   ATP + creatine <=> ADP + creatine-phosphate + 2 H+  (cytosol)
   Genes: CKM or CKMT2 or CKB or CKMT1A or CKMT1B

44. HMR_4696, EC 1.1.99.1
   choline + NAD+ => betaine_aldehyde + H+ + NADH  (cytosol)
   Genes: CHDH

45. HMR_4697, EC 1.2.1.8
   betaine_aldehyde + H2O + NAD+ => betaine + 2 H+ + NADH  (cytosol)
   Genes: ALDH7A1 or LOC642502

46. HMR_4699, EC 2.1.1.5
   betaine + homocysteine => dimethylglycine + methionine  (cytosol)
   Genes: BHMT2 or BHMT

47. HMR_4698, EC 1.2.1.8
   betaine_aldehyde + H2O + NADP+ => betaine + 2 H+ + NADPH  (cytosol)
   Genes: ALDH7A1 or LOC642502

48. HMR_8439, EC 1.5.8.4
   dimethylglycine + FAD + H2O => FADH2 + formaldehyde + sarcosine  (mitochondrion)
   Genes: DMGDH

49. HMR_8441, EC 1.1.99.1
   choline + FAD => betaine_aldehyde + FADH2  (mitochondrion)
   Genes: CHDH

50. HMR_8440, EC 1.2.1.8
   betaine_aldehyde + H2O + NAD+ => betaine + 2 H+ + NADH  (mitochondrion)
   Genes: ALDH7A1 or LOC642502

51. HMR_9718, EC 2.7.1.39
   ATP + homoserine => ADP + O-phospho-L-homoserine  (cytosol)

52. HMR_9486, EC 4.2.3.1
   H2O + O-phospho-L-homoserine => Pi + threonine  (cytosol)
   Genes: THNSL1

53. HMR_4284
   threonine => acetaldehyde + glycine  (cytosol) Closed in the default model.

54. HMR_4348, EC 4.3.1.19
   threonine => 2-oxobutyrate + NH3  (cytosol)
   Genes: SDS or SDSL

55. HMR_8442, EC 1.2.7.2
   2-oxobutyrate + CoA + NAD+ => CO2 + H+ + NADH + propanoyl-CoA  (cytosol)

56. HMR_5392, EC 6.3.2.17
   5 ATP + 5 glutamate + THF => 5 ADP + 5 Pi + THF-hexaglutamate  (cytosol)
   Genes: FPGS

57. HMR_5393, EC 3.4.19.9
   5 H2O + THF-hexaglutamate => 5 glutamate + THF  (cytosol)
   Genes: GGH

58. HMR_7702, EC 1.1.1.79, 1.1.1.81
   glyoxalate + H+ + NADPH <=> glycolate + NADP+  (cytosol)
   Genes: GRHPR

59. HMR_7703, EC 1.1.3.15
   glycolate + O2 => glyoxalate + H2O2  (cytosol)
   Genes: HAO1 or HAO2 Closed in the default model.